PST_model (zhaoxin1010/zhaoxin): Thiamine metabolism
Organism: an organism or community that the file does not name
5 reactions.
The model file names no subsystems; reactions are grouped by the subsystem or pathway that their identifiers have in BiGG, VMH, KEGG or MetaCyc, so a group may be only a fragment of its pathway.

1. ATP:4-amino-5-hydroxymethyl-2-methylpyrimidine 5-phosphotransferase (R03471)
   4_Amino_2_methyl_5_phosphomethylpyrimidine + ATP [cytosol] => 4_Amino_2_methyl_5_diphosphomethylpyrimidine [cytosol] + ADP [cytosol]

2. 2-Methyl-4-amino-5-hydroxymethylpyrimidine-diphosphate:4-methyl-5- (rxn02305), EC 2.5.1.3
   4_Amino_2_methyl_5_diphosphomethylpyrimidine + 4_Methyl_5__2_phosphoethyl_thiazole + H <=> PPi + Thiamine_phosphate  (cytosol)

3. ATP:thiamin-phosphate phosphotransferase (rxn00438), EC 2.7.4.16
   ATP + Thiamine_phosphate <=> ADP + TPP  (cytosol)

4. 1-Deoxy-D-xylulose-5-phosphate pyruvate-lyase (carboxylating) (rxn03909), EC 2.2.1.7
   Glyceraldehyde3_phosphate + H + Pyruvate => 1_deoxy_D_xylulose5_phosphate + CO2  (cytosol)

5. glycine oxidase (rxn07295), EC 1.4.3.19
   Glycine => 3 H + Iminoglycine  (cytosol)